Brevundimonas-naejangsanensis (paromita98/RECONSTRUCTION-OF-GENOME-SCALE-METABOLIC-MODEL): S-(6-hydroxy-4-methylhexan-4-yl)-L-cysteinylglycine degradation
Organism: Brevundimonas naejangsanensis
7 reactions and 6 genes.

1. L-Cysteine hydrogen-sulfide-lyase (deaminating; pyruvate-forming) (rxn00566_c0), EC 4.4.1.1, 4.2.1.15
   H2O + L-Cysteine => H+ + Pyruvate + NH3 + H2S  (cytosol)
   Genes: NZ_CP032707_1_117154_118422 or NZ_CP032707_1_2207085_2208209 or NZ_CP032707_1_2831237_2832364 or NZ_CP032707_1_457311_458441 or NZ_CP032707_1_954593_955837

2. L-Cystine L-Cysteine-lyase (deaminating) (rxn01735_c0), EC 4.4.1.1, 4.2.1.15
   H2O + L-Cystine <=> Pyruvate + NH3 + Thiocysteine  (cytosol)
   Genes: NZ_CP032707_1_117154_118422 or NZ_CP032707_1_2207085_2208209 or NZ_CP032707_1_2831237_2832364 or NZ_CP032707_1_457311_458441 or NZ_CP032707_1_954593_955837

3. Cystathionine L-homocysteine-lyase (deaminating) (rxn00950_c0), EC 4.4.1.13, 4.4.1.6, 4.4.1.8
   H2O + Cystathionine => Pyruvate + NH3 + Homocysteine  (cytosol)
   Genes: NZ_CP032707_1_2831285_2832376

4. Selenocystathionine L-homocysteine-lyase (deaminating) (rxn03379_c0), EC 4.4.1.13, 4.4.1.6, 4.4.1.8
   H2O + Selenocystathionine => Pyruvate + NH3 + Selenohomocysteine  (cytosol)
   Genes: NZ_CP032707_1_2831285_2832376

5. S-Alkyl-L-cysteine alkylthiol-lyase (deaminating) (rxn06282_c0), EC 4.4.1.13, 4.4.1.6, 4.4.1.8
   H2O + H+ + S-Alkyl-L-cysteine => Pyruvate + NH3 + Alkyl thiol  (cytosol)
   Genes: NZ_CP032707_1_2831285_2832376

6. RS-CH2-CH(NH3+)COO- thiol-lyase (deaminating) (rxn06404_c0), EC 4.4.1.13, 4.4.1.6, 4.4.1.8
   H2O + H+ + S-Aryl-L-cysteine => Pyruvate + NH3 + RSH  (cytosol)
   Genes: NZ_CP032707_1_2831285_2832376

7. L-cystathionine L-homocysteine-lyase (deaminating; pyruvate-forming) (rxn15166_c0), EC 4.4.1.13, 4.4.1.6, 4.4.1.8
   H2O + (2R)-2-azaniumyl-4-{[(2R)-2-azaniumyl-2-carboxylatoethyl]sulfanyl}butanoate => Pyruvate + NH3 + Homocysteine  (cytosol)
   Genes: NZ_CP032707_1_2831285_2832376